Andres (Talon-Jost/SynCom): cyanate degradation
Organism: an organism or community that the file does not name
5 reactions and 4 genes.

- H+ + H2CO3 <-> H2O + CO2 in the cytosol. carbonate hydro-lyase (carbon-dioxide-forming) (EC 4.2.1.1), encoded by gnl_DSMZ_unitig_0_quiver_consensus_4526029_4527762 and gnl_DSMZ_unitig_0_quiver_consensus_4532485_4533471 and gnl_DSMZ_unitig_0_quiver_consensus_4536765_4538276. KEGG R00132, R10092; MetaNetX MNXR100482.
- H+ + H2CO3 + Cyanate -> CO2 + Carbamate in the cytosol. Cyanate C-N-lyase (EC 4.2.1.104), encoded by gnl_DSMZ_unitig_0_quiver_consensus_1668316_1667849. MetaNetX MNXR108239.
- 2 H+ + Carbamate <-> CO2 + NH3 in the cytosol. carbamate hydro-lyase (EC 4.2.1.104), encoded by gnl_DSMZ_unitig_0_quiver_consensus_1668316_1667849. KEGG R07316; MetaNetX MNXR96481.
- H2O + Cyanate -> Carbamate in the cytosol. carbamate hydro-lyase (EC 4.2.1.104), encoded by gnl_DSMZ_unitig_0_quiver_consensus_1668316_1667849.
- 3 H+ + H2CO3 + Cyanate -> 2 CO2 + NH3 in the cytosol. cyanate C-N-lyase (EC 4.2.1.104), encoded by gnl_DSMZ_unitig_0_quiver_consensus_1668316_1667849.

Genes: gnl_DSMZ_unitig_0_quiver_consensus_4526029_4527762, gnl_DSMZ_unitig_0_quiver_consensus_4532485_4533471, gnl_DSMZ_unitig_0_quiver_consensus_4536765_4538276, gnl_DSMZ_unitig_0_quiver_consensus_1668316_1667849